Phenylalanine metabolism in Bacillus amyloliquefaciens LL3
Subsystem of Path2Models BMID000000140259, a genome-scale metabolic model of Bacillus amyloliquefaciens LL3. It holds 7 reactions and 6 genes.
The model assigns no subsystems; reactions are grouped by the KEGG pathway of their KEGG reaction, so a group may be only a fragment of its pathway. Arrows are two-way because the pipeline did not curate directions.

- 2-oxoglutarate + L-phenylalanine <=> keto-phenylpyruvate + L-glutamate in the intracellular. L-Phenylalanine:2-oxoglutarate aminotransferase (EC 2.6.1.1, 2.6.1.24, 2.6.1.42, 2.6.1.5, 2.6.1.57, 2.6.1.58, 2.6.1.60, 2.6.1.7, 2.6.1.9), encoded by LL3_02447 or LL3_01036 or LL3_02418.
- 2-oxoglutarate + D-phenylalanine zwitterion <=> keto-phenylpyruvate + D-glutamate in the intracellular. D-Phenylalanine:2-oxoglutarate aminotransferase (EC 2.6.1.21), encoded by LL3_01047.
- H2O + D-phenylalanine zwitterion + an oxidized electron acceptor <=> NH4(+) + keto-phenylpyruvate + AH2 in the intracellular. D-phenylalanine:acceptor oxidoreductase (deaminating) (EC 1.4.99.1), encoded by LL3_03340.
- H2O + NAD(+) + L-phenylalanine <=> H(+) + NADH(2-) + NH4(+) + keto-phenylpyruvate in the intracellular. L-phenylalanine:NAD+ oxidoreductase (deaminating) (EC 1.4.1.20, 1.4.1.9), encoded by LL3_01036 or LL3_02418 or LL3_02447.
- H(+) + NADH(2-) + 3-oxoadipyl-CoA(5-) <=> 3-hydroxyadipyl-CoA + NAD(+) in the intracellular. (S)-3-hydroxyacyl-CoA:NAD+ oxidoreductase (EC 1.1.1.157, 1.1.1.35), encoded by LL3_02602.
- H2O + dioxygen + L-phenylalanine <=> NH4(+) + keto-phenylpyruvate + hydrogen peroxide in the intracellular. L-Phenylalanine:oxygen oxidoreductase (deaminating) (EC 1.4.3.2), encoded by LL3_01036 or LL3_02418 or LL3_02447.
- pyruvate + L-phenylalanine <=> keto-phenylpyruvate + L-alanine zwitterion in the intracellular. L-phenylalanine:pyruvate aminotransferase (EC 2.6.1.58), encoded by LL3_01036 or LL3_02418 or LL3_02447.